One subsystem of AGORA2 Escherichia coli O104 H4 str 11 4404, a genome-scale metabolic model of Escherichia coli O104 H4 str 11 4404, version 2.01: 6 reactions and 2 genes.

1. 7-alpha-hydroxysteroid dehydrogenase
   Cholate + Nicotinamide adenine dinucleotide ⇌ 3alpha,12alpha-Dihydroxy-7-oxo-5beta-cholanate + proton + Nicotinamide adenine dinucleotide - reduced  (cytosol)

2. 7-alpha hydroxysteroid dehydrogenase, NAD+ dependent, cholate specific, periplasmatic
   Cholate [periplasm] + Nicotinamide adenine dinucleotide [cytosol] ⇌ 3alpha,12alpha-Dihydroxy-7-oxo-5beta-cholanate [periplasm] + proton [cytosol] + Nicotinamide adenine dinucleotide - reduced [cytosol]

3. 7-alpha hydroxysteroid dehydrogenase, NAD+ dependent, chenodeoxycholate specific, periplasmatic
   chenodeoxycholate [periplasm] + Nicotinamide adenine dinucleotide [cytosol] ⇌ 7-Dehydrochenodeoxycholate [periplasm] + proton [cytosol] + Nicotinamide adenine dinucleotide - reduced [cytosol]

4. Glycodeoxycholate hydrolysis by bile salt hydrolase (EC 3.5.1.24), periplasmatic
   Glycodeoxycholic Acid + Water → deoxycholic acid + Glycine + proton  (periplasm)

5. rxn03289
   3alpha,7alpha,12alpha,24-Tetrahydroxy-5beta-cholestanoyl-CoA + Nicotinamide adenine dinucleotide ⇌ 3alpha,7alpha,12alpha-trihydroxy-24-oxo-5beta-cholestan-26-oyl-CoA(4-) + proton + Nicotinamide adenine dinucleotide - reduced  (cytosol)
   Genes: EUHG_RS20685 or EUHG_RS12490

6. Taurodeoxycholate hydrolysis by bile salt hydrolase (EC 3.5.1.24), periplasmatic
   Water + Taurodeoxycholic acid → deoxycholic acid + Taurine  (periplasm)

Subsystem: Bile acid metabolism